One subsystem of GECKO model of TFA model of The Consensus Genome-Scale Metabolic Model of Yeast (SchubertP/DeleteriousGenes), a genome-scale metabolic model of Saccharomyces cerevisiae S288C: 95 reactions and 35 genes.

1. Uridine 3'-monophosphate phosphohydrolase, EC 3.1.3.6
   H2O + 3'-UMP → phosphate + uridine + flux forward coupling for R_3NUCLE2  (cytoplasm)

2. pyrimidine-nucleoside phosphorylase (uracil), EC 2.4.2.2, 2.4.2.3
   phosphate + uridine → alpha-D-ribose 1-phosphate(2-) + uracil  (cytoplasm)

3. uracil phosphoribosyltransferase, EC 2.4.2.9
   PRPP + uracil + 4.1279 Uracil phosphoribosyltransferase → diphosphate + UMP + flux forward coupling for R_UPPRT  (cytoplasm)
   Genes: FUR1 [YHR128W]

4. UMP kinase, EC 2.7.4.14
   ATP + UMP + 1.48838 Uridylate kinase → ADP + UDP + flux forward coupling for R_UMPK  (cytoplasm)
   Genes: URA6 [YKL024C]

5. yUMP synthetase (iso1), EC 5.4.99.-, 5.4.99.25, 5.4.99.44, 5.4.99.45
   ribose-5-phosphate + uracil + 16.7288 tRNA pseudouridine(38/39) synthase → H2O + pseudouridine 5'-phosphate + flux forward coupling for R_r_1095  (cytoplasm)
   Genes: DEG1 [YFL001W]

6. yUMP synthetase (rev) (iso1), EC 5.4.99.-, 5.4.99.25, 5.4.99.44, 5.4.99.45
   H2O + pseudouridine 5'-phosphate + 16.7288 tRNA pseudouridine(38/39) synthase → ribose-5-phosphate + uracil + flux reverse coupling for R_r_1095  (cytoplasm)
   Genes: DEG1 [YFL001W]

7. yUMP synthetase (iso2), EC 5.4.99.-, 5.4.99.25, 5.4.99.44, 5.4.99.45
   ribose-5-phosphate + uracil + 12.2488 tRNA pseudouridine(27/28) synthase → H2O + pseudouridine 5'-phosphate + flux forward coupling for R_r_1095  (cytoplasm)
   Genes: PUS2 [YGL063W]

8. yUMP synthetase (rev) (iso2), EC 5.4.99.-, 5.4.99.25, 5.4.99.44, 5.4.99.45
   H2O + pseudouridine 5'-phosphate + 12.2488 tRNA pseudouridine(27/28) synthase → ribose-5-phosphate + uracil + flux reverse coupling for R_r_1095  (cytoplasm)
   Genes: PUS2 [YGL063W]

9. yUMP synthetase (iso3), EC 5.4.99.-, 5.4.99.25, 5.4.99.44, 5.4.99.45
   ribose-5-phosphate + uracil + 3.78221 tRNA pseudouridine synthase 4 → H2O + pseudouridine 5'-phosphate + flux forward coupling for R_r_1095  (cytoplasm)
   Genes: PUS4 [YNL292W]

10. yUMP synthetase (rev) (iso3), EC 5.4.99.-, 5.4.99.25, 5.4.99.44, 5.4.99.45
   H2O + pseudouridine 5'-phosphate + 3.78221 tRNA pseudouridine synthase 4 → ribose-5-phosphate + uracil + flux reverse coupling for R_r_1095  (cytoplasm)
   Genes: PUS4 [YNL292W]

11. yUMP synthetase (iso4), EC 5.4.99.-, 5.4.99.25, 5.4.99.44, 5.4.99.45
   ribose-5-phosphate + uracil + 25.7641 tRNA pseudouridine synthase 1 → H2O + pseudouridine 5'-phosphate + flux forward coupling for R_r_1095  (cytoplasm)
   Genes: PUS1 [YPL212C]

12. yUMP synthetase (rev) (iso4), EC 5.4.99.-, 5.4.99.25, 5.4.99.44, 5.4.99.45
   H2O + pseudouridine 5'-phosphate + 25.7641 tRNA pseudouridine synthase 1 → ribose-5-phosphate + uracil + flux reverse coupling for R_r_1095  (cytoplasm)
   Genes: PUS1 [YPL212C]

13. uridine hydrolase, EC 3.2.2.3
   H2O + uridine + 4.64513 Uridine nucleosidase → D-ribose + uracil + flux forward coupling for R_URIH  (cytoplasm)
   Genes: URH1 [YDR400W]
   Evidence: PMID 23670538

14. uridine kinase (ATP:uridine) (iso1), EC 2.7.1.48
   ATP + uridine + 6.08025 Putative uridine kinase DAS2 → ADP + H+ + UMP + flux forward coupling for R_URIK1  (cytoplasm)
   Genes: DAS2 [YDR020C]

15. uridine kinase (ATP:uridine) (iso2), EC 2.7.1.48
   ATP + uridine + 4.22072 Uridine kinase → ADP + H+ + UMP + flux forward coupling for R_URIK1  (cytoplasm)
   Genes: URK1 [YNR012W]

16. uridine kinase (GTP:uridine) (iso1), EC 2.7.1.48
   GTP + uridine + 6.08025 Putative uridine kinase DAS2 → GDP + H+ + UMP + flux forward coupling for R_URIK2  (cytoplasm)
   Genes: DAS2 [YDR020C]

17. uridine kinase (GTP:uridine) (iso2), EC 2.7.1.48
   GTP + uridine + 4.22072 Uridine kinase → GDP + H+ + UMP + flux forward coupling for R_URIK2  (cytoplasm)
   Genes: URK1 [YNR012W]

18. CMP nucleosidase, EC 3.2.2.10
   CMP + H2O → cytosine + ribose-5-phosphate + flux forward coupling for R_CMPN  (cytoplasm)

19. cytosine deaminase, EC 3.5.4.1
   cytosine + H+ + H2O + 0.240032 Cytosine deaminase → ammonium + uracil + flux forward coupling for R_CSND  (cytoplasm)
   Genes: FCY1 [YPR062W]

20. cytidylate kinase (CMP), EC 2.7.4.14, 2.7.4.25
   ATP + CMP + 1.26659 Uridylate kinase → ADP + CDP + flux forward coupling for R_CYTK1  (cytoplasm)
   Genes: URA6 [YKL024C]

21. nucleoside diphosphatase, EC 3.6.1.5
   CDP + H2O + 1.02013 Golgi apyrase → CMP + H+ + phosphate + flux forward coupling for R_CDPPH  (cytoplasm)
   Genes: YND1 [YER005W]

22. nucleoside diphosphate kinase, EC 2.7.4.6
   ATP + CDP + 0.185182 Nucleoside diphosphate kinase → ADP + CTP + flux forward coupling for R_NDPK3  (cytoplasm)
   Genes: YNK1 [YKL067W]

23. nucleoside triphosphatase, EC 3.6.1.5
   CTP + H2O + 1.77887 Golgi apyrase → CDP + H+ + phosphate + flux forward coupling for R_NTP5  (cytoplasm)
   Genes: YND1 [YER005W]

24. ribonucleotide reductase (iso1), EC 1.17.4.1
   CDP + TRX1 + 35.2304 Ribonucleoside-diphosphate reductase large chain 1 + 7.08687 Ribonucleoside-diphosphate reductase small chain 2 + 8.16472 Ribonucleoside-diphosphate reductase small chain 1 → dCDP + H2O + TRX1 disulphide  (cytoplasm)
   Genes: RNR1 [YER070W] and RNR4 [YGR180C] and RNR2 [YJL026W]

25. nucleoside diphosphate kinase, EC 2.7.4.6
   ATP + dCDP + 0.185182 Nucleoside diphosphate kinase → ADP + dCTP + flux forward coupling for R_NDPK7  (cytoplasm)
   Genes: YNK1 [YKL067W]

26. dCTP deaminase, EC 3.5.4.12
   dCTP + H+ + H2O + 23.8594 Deoxycytidylate deaminase → ammonium + dUTP + flux forward coupling for R_DCTPD  (cytoplasm)
   Genes: DCD1 [YHR144C]

27. nucleoside diphosphate kinase (rev), EC 2.7.4.6
   ADP + dUTP + 0.398713 Nucleoside diphosphate kinase → ATP + dUDP + flux reverse coupling for R_NDPK6  (cytoplasm)
   Genes: YNK1 [YKL067W]

28. nucleoside diphosphate kinase, EC 2.7.4.6
   ATP + dUDP + 0.398713 Nucleoside diphosphate kinase → ADP + dUTP + flux forward coupling for R_NDPK6  (cytoplasm)
   Genes: YNK1 [YKL067W]

29. dUTP diphosphatase (iso1), EC 3.6.1.23
   dUTP + H2O + 1.02828 Deoxyuridine 5'-triphosphate nucleotidohydrolase → diphosphate + dUMP + H+ + flux forward coupling for R_DUTPDP  (cytoplasm)
   Genes: DUT1 [YBR252W]

30. 5'-nucleotidase (dUMP), EC 3.1.3.5, 3.1.3.89
   dUMP + H2O → 2'-deoxyuridine + phosphate + flux forward coupling for R_NTD1  (cytoplasm)

31. deoxyuridine kinase (ATP:deoxyuridine), EC 2.7.1.145, 2.7.1.21
   2'-deoxyuridine + ATP → ADP + dUMP + H+ + flux forward coupling for R_DURIK1  (cytoplasm)

32. thymidylate synthase, EC 2.1.1.45
   5,10-methylenetetrahydrofolate + dUMP + 2.20851 Thymidylate synthase → dihydrofolic acid + dTMP + flux forward coupling for R_TMDS  (cytoplasm)
   Genes: CDC21 [YOR074C]

33. dTMP kinase, EC 2.7.4.9
   ATP + dTMP + 1.07328 Thymidylate kinase → ADP + dTDP + flux forward coupling for R_DTMPK  (cytoplasm)
   Genes: CDC8 [YJR057W]

34. nucleoside diphosphate kinase, EC 2.7.4.6
   ATP + dTDP + 0.185182 Nucleoside diphosphate kinase → ADP + dTTP + flux forward coupling for R_NDPK4  (cytoplasm)
   Genes: YNK1 [YKL067W]

35. 5'-nucleotidase (dTMP) (iso1)
   dTMP + H2O + 1.46749 5'-deoxynucleotidase YBR242W → phosphate + thymidine + flux forward coupling for R_NTD5  (cytoplasm)
   Genes: YBR242W

36. thymidine kinase (ATP:thymidine), EC 2.7.1.145, 2.7.1.21
   ATP + thymidine → ADP + dTMP + H+ + flux forward coupling for R_TMDK1  (cytoplasm)

37. 5'-nucleotidase (dTMP) (iso2)
   dTMP + H2O + 2.33453 5'-deoxynucleotidase YGK1 → phosphate + thymidine + flux forward coupling for R_NTD5  (cytoplasm)
   Genes: YGK1 [YGL101W]

38. uridylate kinase (dUMP), EC 2.7.4.14
   ATP + dUMP + 1.04431 Uridylate kinase → ADP + dUDP + flux forward coupling for R_URIDK2r  (cytoplasm)
   Genes: URA6 [YKL024C]

39. dCMP deaminase (rev), EC 3.5.4.12
   ammonium + dUMP + 23.8594 Deoxycytidylate deaminase → dCMP + H+ + H2O + flux reverse coupling for R_DCMPDA  (cytoplasm)
   Genes: DCD1 [YHR144C]

40. cytidylate kinase (dCMP), EC 2.7.4.13, 2.7.4.14, 2.7.4.25
   ATP + dCMP + 1.40732 Uridylate kinase → ADP + dCDP + flux forward coupling for R_CYTK2  (cytoplasm)
   Genes: URA6 [YKL024C]

41. cytidylate kinase (dCMP) (rev), EC 2.7.4.13, 2.7.4.14, 2.7.4.25
   ADP + dCDP + 1.26659 Uridylate kinase → ATP + dCMP + flux reverse coupling for R_CYTK2  (cytoplasm)
   Genes: URA6 [YKL024C]

42. dCMP deaminase, EC 3.5.4.12
   dCMP + H+ + H2O + 23.8594 Deoxycytidylate deaminase → ammonium + dUMP + flux forward coupling for R_DCMPDA  (cytoplasm)
   Genes: DCD1 [YHR144C]

43. 5'-nucleotidase (dCMP) (iso1)
   dCMP + H2O + 5.62131 5'-deoxynucleotidase YBR242W → deoxycytidine + phosphate + flux forward coupling for R_NTD3  (cytoplasm)
   Genes: YBR242W

44. deoxycytidine deaminase, EC 3.5.4.5
   deoxycytidine + H+ + H2O + 2.66392 Cytidine deaminase → 2'-deoxyuridine + ammonium + flux forward coupling for R_DCYTD  (cytoplasm)
   Genes: CDD1 [YLR245C]

45. 5'-nucleotidase (dCMP) (iso2)
   dCMP + H2O + 4.95998 5'-deoxynucleotidase YGK1 → deoxycytidine + phosphate + flux forward coupling for R_NTD3  (cytoplasm)
   Genes: YGK1 [YGL101W]

46. dUTP diphosphatase (iso2), EC 3.6.1.23
   dUTP + H2O + 1.05355 Inosine triphosphate pyrophosphatase → diphosphate + dUMP + H+ + flux forward coupling for R_DUTPDP  (cytoplasm)
   Genes: HAM1 [YJR069C]

47. ribonucleotide reductase (iso2), EC 1.17.4.1
   CDP + TRX1 + 1110.68 Ribonucleoside-diphosphate reductase large chain 1 + 1087.85 Ribonucleoside-diphosphate reductase large chain 2 + 1029.61 Ribonucleoside-diphosphate reductase small chain 1 → dCDP + H2O + TRX1 disulphide  (cytoplasm)
   Genes: RNR1 [YER070W] and RNR3 [YIL066C] and RNR2 [YJL026W]

48. ribonucleotide reductase (iso3), EC 1.17.4.1
   CDP + TRX1 + 387.679 Ribonucleoside-diphosphate reductase small chain 2 + 1887.63 Ribonucleoside-diphosphate reductase large chain 2 + 446.642 Ribonucleoside-diphosphate reductase small chain 1 → dCDP + H2O + TRX1 disulphide  (cytoplasm)
   Genes: RNR4 [YGR180C] and RNR3 [YIL066C] and RNR2 [YJL026W]

49. ribonucleoside-triphosphate reductase (CTP), EC 1.17.4.2
   CTP + TRX1 → dCTP + H2O + TRX1 disulphide  (cytoplasm) Closed in the default model.

50. nucleoside diphosphatase, EC 3.6.1.5
   H2O + UDP + 1.02013 Golgi apyrase → H+ + phosphate + UMP + flux forward coupling for R_NDP7  (cytoplasm)
   Genes: YND1 [YER005W]
   Evidence: PMID 10409709

51. nucleoside diphosphatase, EC 3.6.1.42
   H2O [Golgi] + UDP [Golgi] + 0.646219 Guanosine-diphosphatase [Golgi] → H+ [Golgi] + phosphate [Golgi] + UMP [Golgi] + flux forward coupling for R_NDP7g [cytoplasm]
   Genes: GDA1 [YEL042W]

52. nucleoside diphosphate kinase, EC 2.7.4.6
   ATP [mitochondrion] + GDP [mitochondrion] + 1993.57 Nucleoside diphosphate kinase [cytoplasm] → ADP [mitochondrion] + GTP [mitochondrion] + flux forward coupling for R_NDPK1m [cytoplasm]
   Genes: YNK1 [YKL067W]

53. nucleoside-diphosphate kinase (ATP:UDP), EC 2.7.4.6
   ATP + UDP + 0.185182 Nucleoside diphosphate kinase → ADP + UTP + flux forward coupling for R_NDPK2  (cytoplasm)
   Genes: YNK1 [YKL067W]

54. nucleoside triphosphatase, EC 3.6.1.5
   H2O + UTP + 1.77887 Golgi apyrase → H+ + phosphate + UDP + flux forward coupling for R_NTP7  (cytoplasm)
   Genes: YND1 [YER005W]
   Evidence: PMID 10409709

55. ribonucleoside-triphosphate reductase (UTP), EC 1.17.4.2
   TRX1 + UTP → dUTP + H2O + TRX1 disulphide  (cytoplasm) Closed in the default model.

56. CTP synthase (NH3) (iso1), EC 6.3.4.2
   ammonium + ATP + UTP + 10.5831 CTP synthase 1 → ADP + CTP + 2 H+ + phosphate + flux forward coupling for R_CTPS1  (cytoplasm)
   Genes: URA7 [YBL039C]

57. CTP synthase (NH3) (iso2), EC 6.3.4.2
   ammonium + ATP + UTP + 274.426 CTP synthase 2 → ADP + CTP + 2 H+ + phosphate + flux forward coupling for R_CTPS1  (cytoplasm)
   Genes: URA8 [YJR103W]

58. CTP synthase (glutamine) (iso1), EC 6.3.4.2
   ATP + H2O + L-glutamine + UTP + 7.84935 CTP synthase 1 → ADP + CTP + 2 H+ + L-glutamate + phosphate + flux forward coupling for R_CTPS2  (cytoplasm)
   Genes: URA7 [YBL039C]

59. CTP synthase (glutamine) (iso2), EC 6.3.4.2
   ATP + H2O + L-glutamine + UTP + 182.854 CTP synthase 2 → ADP + CTP + 2 H+ + L-glutamate + phosphate + flux forward coupling for R_CTPS2  (cytoplasm)
   Genes: URA8 [YJR103W]

60. nucleoside diphosphate kinase, EC 2.7.4.6
   ATP [mitochondrion] + CDP [mitochondrion] + 0.398713 Nucleoside diphosphate kinase [cytoplasm] → ADP [mitochondrion] + CTP [mitochondrion] + flux forward coupling for R_NDPK3m [cytoplasm]
   Genes: YNK1 [YKL067W]

61. nucleoside diphosphate kinase, EC 2.7.4.6
   ATP [mitochondrion] + dTDP [mitochondrion] + 0.398713 Nucleoside diphosphate kinase [cytoplasm] → ADP [mitochondrion] + dTTP [mitochondrion] + flux forward coupling for R_NDPK4m [cytoplasm]
   Genes: YNK1 [YKL067W]

62. nucleoside diphosphate kinase, EC 2.7.4.6
   ATP [mitochondrion] + dGDP [mitochondrion] + 0.398713 Nucleoside diphosphate kinase [cytoplasm] → ADP [mitochondrion] + dGTP [mitochondrion] + flux forward coupling for R_NDPK5m [cytoplasm]
   Genes: YNK1 [YKL067W]

63. nucleoside diphosphate kinase, EC 2.7.4.6
   ATP [mitochondrion] + dCDP [mitochondrion] + 0.398713 Nucleoside diphosphate kinase [cytoplasm] → ADP [mitochondrion] + dCTP [mitochondrion] + flux forward coupling for R_NDPK7m [cytoplasm]
   Genes: YNK1 [YKL067W]

64. nucleoside diphosphate kinase, EC 2.7.4.6
   ATP [mitochondrion] + dADP [mitochondrion] + 0.398713 Nucleoside diphosphate kinase [cytoplasm] → ADP [mitochondrion] + dATP [mitochondrion] + flux forward coupling for R_NDPK8m [cytoplasm]
   Genes: YNK1 [YKL067W]

65. nucleoside diphosphate kinase, EC 2.7.4.6
   ATP [mitochondrion] + IDP [mitochondrion] + 0.398713 Nucleoside diphosphate kinase [cytoplasm] → ADP [mitochondrion] + ITP [mitochondrion] + flux forward coupling for R_NDPK9m [cytoplasm]
   Genes: YNK1 [YKL067W]

66. UMP kinase, EC 2.7.4.14
   ATP [nucleus] + UMP [nucleus] + 1.26659 Uridylate kinase [cytoplasm] → ADP [nucleus] + UDP [nucleus] + flux forward coupling for R_UMPKn [cytoplasm]
   Genes: URA6 [YKL024C]

67. uridylate kinase (dUMP), EC 2.7.4.14
   ATP [nucleus] + dUMP [nucleus] + 1.04431 Uridylate kinase [cytoplasm] → ADP [nucleus] + dUDP [nucleus] + flux forward coupling for R_URIDK2rn [cytoplasm]
   Genes: URA6 [YKL024C]

68. alkaline phosphatase, EC 3.1.3.-
   H2O + uridine 2'-phosphate → phosphate + uridine + flux forward coupling for R_r_4357  (cytoplasm)

69. alkaline phosphatase, EC 3.1.3.-
   H2O + cytidine 2'-phosphate → cytidine + phosphate + flux forward coupling for R_r_4370  (cytoplasm)

70. cytidine deaminase, EC 3.5.4.5
   cytidine + H+ + H2O + 2.04045 Cytidine deaminase → ammonium + uridine + flux forward coupling for R_CYTD  (cytoplasm)
   Genes: CDD1 [YLR245C]

71. cytidine kinase (GTP), EC 2.7.1.48
   cytidine + GTP + 4.22072 Uridine kinase → CMP + GDP + H+ + flux forward coupling for R_CYTDK2  (cytoplasm)
   Genes: URK1 [YNR012W]

72. cytidine nucleosidase, EC 3.2.2.3
   cytidine + H2O + 6.4492 Uridine nucleosidase → cytosine + D-ribose + flux forward coupling for R_r_4756  (cytoplasm)
   Genes: URH1 [YDR400W]

73. cytidine kinase (ATP) (iso1), EC 2.7.1.48
   ATP + cytidine + 6.08025 Putative uridine kinase DAS2 → ADP + CMP + H+ + flux forward coupling for R_r_4747  (cytoplasm)
   Genes: DAS2 [YDR020C]

74. cytidine kinase (ATP) (iso2), EC 2.7.1.48
   ATP + cytidine + 4.22072 Uridine kinase → ADP + CMP + H+ + flux forward coupling for R_r_4747  (cytoplasm)
   Genes: URK1 [YNR012W]

75. deoxynucleotide 3'-phosphatase, EC 3.1.3.34
   H2O + thymidine 3'-monophosphate → phosphate + thymidine  (cytoplasm)

76. nucleotide-specific phosphatase (thymidine 5'-monophosphate)
   H2O + thymidine 5'-monophosphate → phosphate + thymidine  (cytoplasm)

77. 5-methylcytosine deaminase, EC 3.5.4.1
   H+ + H2O + 5-methylcytosine + 0.316296 Cytosine deaminase → ammonium + thymine + flux forward coupling for R_r_4764  (cytoplasm)
   Genes: FCY1 [YPR062W]

78. carbamoyl-phosphate synthase (glutamine-hydrolysing) (iso1), EC 2.1.3.2, 6.3.5.5
   2 ATP + bicarbonate + H2O + L-glutamine + 288.419 Multifunctional protein URA2 → 2 ADP + carbamoyl phosphate + 2 H+ + L-glutamate + phosphate + flux forward coupling for R_CBPS  (cytoplasm)
   Genes: URA2 [YJL130C]

79. aspartate carbamoyltransferase, EC 2.1.3.2, 6.3.5.5
   carbamoyl phosphate + L-aspartate + 57.1991 Multifunctional protein URA2 → H+ + N-carbamoyl-L-aspartate + phosphate + flux forward coupling for R_ASPCT  (cytoplasm)
   Genes: URA2 [YJL130C]

80. dihydroorotase (rev), EC 3.5.2.3
   H+ + N-carbamoyl-L-aspartate + 0.857596 Dihydroorotase → (S)-dihydroorotate + H2O + flux reverse coupling for R_DHORTS  (cytoplasm)
   Genes: URA4 [YLR420W]
   Evidence: PMID 2897615

81. dihydoorotic acid dehydrogenase, EC 1.3.98.1
   (S)-dihydroorotate + fumarate + 2.92772 Dihydroorotate dehydrogenase → orotate + succinate + flux forward coupling for R_DHORDfum  (cytoplasm)
   Genes: URA1 [YKL216W]
   Evidence: PMID 1409592

82. orotate phosphoribosyltransferase (iso1) (rev), EC 2.4.2.10
   orotate + PRPP + 3.29923 Orotate phosphoribosyltransferase 1 → diphosphate + orotidine 5'-(dihydrogen phosphate)  (cytoplasm)
   Genes: URA5 [YML106W]

83. orotidine-5'-phosphate decarboxylase, EC 4.1.1.23
   H+ + orotidine 5'-(dihydrogen phosphate) + 1.17791 Orotidine 5'-phosphate decarboxylase → CO2 + UMP  (cytoplasm)
   Genes: URA3 [YEL021W]

84. orotate phosphoribosyltransferase (iso1), EC 2.4.2.10
   diphosphate + orotidine 5'-(dihydrogen phosphate) + 3.66581 Orotate phosphoribosyltransferase 1 → orotate + PRPP  (cytoplasm)
   Genes: URA5 [YML106W]

85. orotate phosphoribosyltransferase (iso2) (rev), EC 2.4.2.10
   orotate + PRPP + 4.61386 Orotate phosphoribosyltransferase 2 → diphosphate + orotidine 5'-(dihydrogen phosphate)  (cytoplasm)
   Genes: URA10 [YMR271C]

86. orotate phosphoribosyltransferase (iso2), EC 2.4.2.10
   diphosphate + orotidine 5'-(dihydrogen phosphate) + 4.61386 Orotate phosphoribosyltransferase 2 → orotate + PRPP  (cytoplasm)
   Genes: URA10 [YMR271C]

87. dihydroorotase, EC 3.5.2.3
   (S)-dihydroorotate + H2O + 0.952884 Dihydroorotase → H+ + N-carbamoyl-L-aspartate + flux forward coupling for R_DHORTS  (cytoplasm)
   Genes: URA4 [YLR420W]
   Evidence: PMID 2897615

88. carbamoyl-phosphate synthase (glutamine-hydrolysing) (iso2), EC 2.1.3.2, 6.3.5.5
   2 ATP + bicarbonate + H2O + L-glutamine + 11.8939 Carbamoyl phosphate synthase arginine-specific large chain + 4.35403 Carbamoyl phosphate synthase arginine-specific small chain → 2 ADP + carbamoyl phosphate + 2 H+ + L-glutamate + phosphate + flux forward coupling for R_CBPS  (cytoplasm)
   Genes: CPA2 [YJR109C] and CPA1 [YOR303W]

89. ribonucleotide reductase (iso1), EC 1.17.4.1
   CDP [nucleus] + TRX1 [nucleus] + 73.1115 Ribonucleoside-diphosphate reductase large chain 1 [cytoplasm] + 14.707 Ribonucleoside-diphosphate reductase small chain 2 [cytoplasm] + 16.9438 Ribonucleoside-diphosphate reductase small chain 1 [cytoplasm] → dCDP [nucleus] + H2O [nucleus] + TRX1 disulphide [nucleus]
   Genes: RNR1 [YER070W] and RNR4 [YGR180C] and RNR2 [YJL026W]

90. ribonucleotide reductase (iso2), EC 1.17.4.1
   CDP [nucleus] + TRX1 [nucleus] + 2561.02 Ribonucleoside-diphosphate reductase large chain 1 [cytoplasm] + 2508.39 Ribonucleoside-diphosphate reductase large chain 2 [cytoplasm] + 2374.09 Ribonucleoside-diphosphate reductase small chain 1 [cytoplasm] → dCDP [nucleus] + H2O [nucleus] + TRX1 disulphide [nucleus]
   Genes: RNR1 [YER070W] and RNR3 [YIL066C] and RNR2 [YJL026W]

91. ribonucleotide reductase (iso3), EC 1.17.4.1
   CDP [nucleus] + TRX1 [nucleus] + 893.92 Ribonucleoside-diphosphate reductase small chain 2 [cytoplasm] + 4352.55 Ribonucleoside-diphosphate reductase large chain 2 [cytoplasm] + 1029.88 Ribonucleoside-diphosphate reductase small chain 1 [cytoplasm] → dCDP [nucleus] + H2O [nucleus] + TRX1 disulphide [nucleus]
   Genes: RNR4 [YGR180C] and RNR3 [YIL066C] and RNR2 [YJL026W]

92. nucleoside diphosphate kinase, EC 2.7.4.6
   ATP [mitochondrion] + dIDP [mitochondrion] + 0.398713 Nucleoside diphosphate kinase [cytoplasm] → ADP [mitochondrion] + dITP [mitochondrion] + flux forward coupling for R_NDPK10m [cytoplasm]
   Genes: YNK1 [YKL067W]

93. nucleoside diphosphate kinase (rev), EC 2.7.4.6
   ADP [mitochondrion] + dITP [mitochondrion] + 0.398713 Nucleoside diphosphate kinase [cytoplasm] → ATP [mitochondrion] + dIDP [mitochondrion] + flux reverse coupling for R_NDPK10m [cytoplasm]
   Genes: YNK1 [YKL067W]

94. nucleoside diphosphate kinase, EC 2.7.4.6
   ATP [mitochondrion] + dUDP [mitochondrion] + 0.398713 Nucleoside diphosphate kinase [cytoplasm] → ADP [mitochondrion] + dUTP [mitochondrion] + flux forward coupling for R_NDPK6m [cytoplasm]
   Genes: YNK1 [YKL067W]

95. nucleoside diphosphate kinase (rev), EC 2.7.4.6
   ADP [mitochondrion] + dUTP [mitochondrion] + 0.398713 Nucleoside diphosphate kinase [cytoplasm] → ATP [mitochondrion] + dUDP [mitochondrion] + flux reverse coupling for R_NDPK6m [cytoplasm]
   Genes: YNK1 [YKL067W]

Genes: URA2, YND1, FCY1, CDD1, URK1, URA6, DCD1, URA1, URA4, CDC8, GDA1, YNK1, URA3, CDC21, FUR1, URH1, CPA2, CPA1, URA7, URA8, DUT1, HAM1, YBR242W, YGK1, URA5, URA10, RNR1, RNR4, RNR2, RNR3, DAS2, DEG1, PUS2, PUS4, PUS1

Subsystem: Pyrimidine metabolism